One subsystem of Lactobacillus parafarraginis DSM 18390 = JCM 14109 (Tjmoutinho/Lactobacillus), a genome-scale metabolic model of Lentilactobacillus parafarraginis DSM 18390 = JCM 14109: 20 reactions and 21 genes.
The model file names no subsystems; reactions are grouped by the subsystem or pathway that their identifiers have in BiGG, VMH, KEGG or MetaCyc, so a group may be only a fragment of its pathway.

1. Creatinine iminohydrolase, EC 3.5.4.1, 3.5.4.21
   H2O + H+ + Creatinine <=> NH3 + N-Methylhydantoin  (cytosol)
   Genes: 1423786_._3_._peg_._363

2. 1-Pyrroline-4-hydroxy-2-carboxylate aminohydrolase (decyclizing), EC 3.5.4.22
   NH3 + 2,5-Dioxopentanoate => H2O + H+ + 1-Pyrroline-4-hydroxy-2-carboxylate  (cytosol)
   Genes: 1423786_._3_._peg_._360

3. gamma-glutamyl-gamma aminobutyric acid dehydrogenase, EC 1.2.1.-
   H2O + NADP + gamma-glutamyl-gamma-butyraldehyde => NADPH + 2 H+ + gamma-Glutamyl-GABA  (cytosol)
   Genes: 1423786_._3_._peg_._2112

4. L-Arginine iminohydrolase, EC 3.5.3.6
   H2O + L-Arginine => NH3 + Citrulline  (cytosol)
   Genes: 1423786_._3_._peg_._2354 or 1423786_._3_._peg_._2354

5. N2-Acetyl-L-ornithine:2-oxoglutarate aminotransferase, EC 2.6.1.11
   2-Oxoglutarate + N-Acetylornithine <=> L-Glutamate + 2-Acetamido-5-oxopentanoate  (cytosol)
   Genes: 1423786_._3_._peg_._2911 or 1423786_._3_._peg_._2912

6. ATP:L-glutamate 5-phosphotransferase, EC 2.7.2.11
   ATP + L-Glutamate <=> ADP + L-Glutamyl 5-phosphate  (cytosol)
   Genes: 1423786_._3_._peg_._1267 or 1423786_._3_._peg_._1268

7. L-glutamate-5-semialdehyde:NADP+ 5-oxidoreductase (phosphorylating), EC 1.2.1.41
   NADPH + H+ + L-Glutamyl 5-phosphate => NADP + Phosphate + L-Glutamate5-semialdehyde  (cytosol)
   Genes: 1423786_._3_._peg_._1266

8. L-glutamate 5-semialdehyde dehydratase (spontaneous)
   L-Glutamate5-semialdehyde => H2O + H+ + 1-Pyrroline-5-carboxylate  (cytosol)

9. Acetyl-CoA:L-glutamate N-acetyltransferase, EC 2.3.1.1
   Acetyl-CoA + L-Glutamate => CoA + H+ + N-Acetyl-L-glutamate  (cytosol)
   Genes: 1423786_._3_._peg_._2914 or 1423786_._3_._peg_._2915

10. N2-Acetyl-L-ornithine:L-glutamate N-acetyltransferase, EC 2.3.1.35
   L-Glutamate + N-Acetylornithine <=> Ornithine + N-Acetyl-L-glutamate  (cytosol)
   Genes: 1423786_._3_._peg_._2914 or 1423786_._3_._peg_._2915

11. L-ornithine carboxy-lyase (putrescine-forming), EC 4.1.1.17
   Ornithine + H+ => CO2 + Putrescine  (cytosol)
   Genes: 1423786_._3_._peg_._2103

12. Carbamoyl-phosphate:L-ornithine carbamoyltransferase, EC 2.1.3.3
   Ornithine + Carbamoylphosphate => Phosphate + H+ + Citrulline  (cytosol)
   Genes: 1423786_._3_._peg_._2470

13. ATP:N-acetyl-L-glutamate 5-phosphotransferase, EC 2.7.2.8
   ATP + N-Acetyl-L-glutamate <=> ADP + n-acetylglutamyl-phosphate  (cytosol)
   Genes: 1423786_._3_._peg_._2913 or 1423786_._3_._peg_._2913

14. N-acetyl-L-glutamate-5-semialdehyde:NADP+ 5-oxidoreductase (phosphrylating), EC 1.2.1.38
   NADPH + H+ + n-acetylglutamyl-phosphate => NADP + Phosphate + 2-Acetamido-5-oxopentanoate  (cytosol)
   Genes: 1423786_._3_._peg_._2916

15. 4-Guanidinobutanamide amidohydrolase, EC 3.5.1.4
   H2O + 4-Guanidinobutanamide => NH3 + 4-Guanidinobutanoate  (cytosol)
   Genes: 1423786_._3_._peg_._2432

16. 4-Guanidinobutanoate amidinohydrolase, EC 3.5.3.7
   H2O + 4-Guanidinobutanoate <=> Urea + GABA  (cytosol)
   Genes: 1423786_._3_._peg_._1202 or 1423786_._3_._peg_._1203

17. 4-Aminobutyraldehyde:NAD+ oxidoreductase, EC 1.2.1.3
   H2O + NADP + 4-Aminobutanal => NADPH + 2 H+ + GABA  (cytosol)
   Genes: 1423786_._3_._peg_._1578

18. 4-aminobutanal:NAD+ 1-oxidoreductase, EC 1.2.1.-, 1.2.1.19, 1.2.1.3
   H2O + NAD + 4-Aminobutanal => NADH + 2 H+ + GABA  (cytosol)
   Genes: 1423786_._3_._peg_._1578 or 1423786_._3_._peg_._2112 or (1423786_._3_._peg_._2717 or 1423786_._3_._peg_._3025)

19. rxn05126, EC 1.2.1.-
   H2O + NAD + gamma-glutamyl-gamma-butyraldehyde => NADH + 2 H+ + gamma-Glutamyl-GABA  (cytosol)
   Genes: 1423786_._3_._peg_._2112

20. N2-succinyl-L-arginine iminohydrolase (decarboxylating), EC 2.6.1.69, 3.5.3.23
   2 H2O + 2 H+ + N2-Succinyl-L-arginine => CO2 + 2 NH3 + N2-Succinyl-L-ornithine  (cytosol)
   Genes: 1423786_._3_._peg_._2354

Genes: 1423786_._3_._peg_._1267, 1423786_._3_._peg_._1268, 1423786_._3_._peg_._2914, 1423786_._3_._peg_._2915, 1423786_._3_._peg_._363, 1423786_._3_._peg_._2103, 1423786_._3_._peg_._360, 1423786_._3_._peg_._2112, 1423786_._3_._peg_._2354, 1423786_._3_._peg_._2911, 1423786_._3_._peg_._2912, 1423786_._3_._peg_._2432, 1423786_._3_._peg_._1202, 1423786_._3_._peg_._1203, 1423786_._3_._peg_._2913, 1423786_._3_._peg_._1578, 1423786_._3_._peg_._2717, 1423786_._3_._peg_._3025, 1423786_._3_._peg_._1266, 1423786_._3_._peg_._2916, 1423786_._3_._peg_._2470

Subsystem: Arginine and proline metabolism